A KEGG organism pathway
Organism: Proteus sp. NMG38-2 (Prokaryotes > Bacteria > Enterobacteria > Proteus)
Derived from the reference map by orthology, which does not show that the pathway is active here.
Only part of this genome's gene assignments is listed here.

[Reactions]
- Apo-[acyl-carrier protein] => Acyl-carrier protein. CoA + Apo-[acyl-carrier protein] <=> Adenosine 3',5'-bisphosphate + Acyl-carrier protein (R01625, EC 2.7.8.7). Catalysed by holo-[acyl-carrier protein] synthase: acpS (LG402_14080).

The pathway described above: Mycolic acid biosynthesis - Proteus sp. NMG38-2
KEGG pathway pron00074
Class: Metabolism > Lipid metabolism
